# Cardiolipin Biosynthesis CL(8:0/15:0/i-16:0/i-24:0) (SMP0311033, PW316690)

Organism: Mus musculus
Category: Metabolite Pathway / Metabolic
Propagated by homology from PW233638

## Summary
Cardiolipin (CL) is an important component of the inner mitochondrial membrane where it constitutes about 20% of the total lipid composition. It is essential for the optimal function of numerous enzymes that are involved in mitochondrial energy metabolism (Wikipedia). Cardiolipin biosynthesis occurs mainly in the mitochondria, but there also exists an alternative synthesis route for CDP-diacylglycerol that takes place in the endoplasmic reticulum. This second route may supplement this pathway. All membrane-localized enzymes are coloured dark green in the image. First, dihydroxyacetone phosphate (or glycerone phosphate) from glycolysis is used by the cytosolic enzyme glycerol-3-phosphate dehydrogenase [NAD(+)] to synthesize sn-glycerol 3-phosphate. Second, the mitochondrial outer membrane enzyme glycerol-3-phosphate acyltransferase esterifies an acyl-group to the sn-1 position of sn-glycerol 3-phosphate to form 1-acyl-sn-glycerol 3-phosphate (lysophosphatidic acid or LPA). Third, the enzyme 1-acyl-sn-glycerol-3-phosphate acyltransferase converts LPA into phosphatidic acid (PA or 1,2-diacyl-sn-glycerol 3-phosphate) by esterifying an acyl-group to the sn-2 position of the glycerol backbone. PA is then transferred to the inner mitochondrial membrane to continue cardiolipin synthesis. Fourth, magnesium-dependent phosphatidate cytidylyltransferase catalyzes the conversion of PA into CDP-diacylglycerol. Fifth, CDP-diacylglycerol--glycerol-3-phosphate 3-phosphatidyltransferase synthesizes phosphatidylglycerophosphate (PGP). Sixth, phosphatidylglycerophosphatase and protein-tyrosine phosphatase dephosphorylates PGP to form phosphatidylglycerol (PG). Last, cardiolipin synthase catalyzes the synthesis of cardiolipin by transferring a phosphatidyl group from a second CDP-diacylglycerol to PG. It requires a divalent metal cation cofactor.

## Proteins
Glycerol-3-phosphate dehydrogenase [NAD(+)], cytoplasmic (Gpd1, P13707); Glycerol-3-phosphate dehydrogenase [NAD(+)], cytoplasmic (Gpd1, Q5DTS5); 1-Acyl-sn-glycerol-3-phosphate acyltransferase epsilon (Agpat5, Q9D1E8); 1-acyl-sn-glycerol-3-phosphate acyltransferase epsilon (Agpat5, Q8CGN6); Phosphatidate cytidylyltransferase 2 (Cds2, Q99L43); Phosphatidate cytidylyltransferase 2 (Cds2, Q6NSU1); CDP-diacylglycerol--glycerol-3-phosphate 3-phosphatidyltransferase, mitochondrial (Pgs1, Q8BHF7); CDP-diacylglycerol--glycerol-3-phosphate 3-phosphatidyltransferase, mitochondrial (Pgs1, Q8R4R7); Phosphatidylglycerophosphatase and protein-tyrosine phosphatase 1 (Ptpmt1, Q66GT5); Phosphatidylglycerophosphatase and protein-tyrosine phosphatase 1 (Ptpmt1, Q9D622); Glycerol-3-phosphate acyltransferase; Cardiolipin synthase

## Genes in the diagram
Gpam, Crls1

## Metabolites
CDP-DG(i-16:0/i-24:0); Coenzyme A; Cytidine monophosphate; Cytidine triphosphate; Dihydroxyacetone phosphate; Glycerol 3-phosphate; Hydrogen Ion; LysoPA(8:0/0:0); NAD; NADH; Octanoyl-CoA; PA(8:0/15:0); Pentadecanoyl-CoA; PG(16:0/16:0); Phosphate; Pyrophosphate; Water

## Reactions among these elements
1. Dihydroxyacetone phosphate + NADH => Glycerol 3-phosphate + NAD; catalysed by Glycerol-3-phosphate dehydrogenase [NAD(+)], cytoplasmic (Gpd1)
2. Octanoyl-CoA + Glycerol 3-phosphate => Coenzyme A + LysoPA(8:0/0:0); catalysed by Glycerol-3-phosphate acyltransferase (Gpam)
3. LysoPA(8:0/0:0) + Pentadecanoyl-CoA => Coenzyme A + PA(8:0/15:0); catalysed by 1-Acyl-sn-glycerol-3-phosphate acyltransferase epsilon

## References
PMID 3027100, PMID 3755721, PMID 3015943, PMID 1721057, PMID 16682971, PMID 16141072